One subsystem of YL27 (AGStecher/OMM12-Resource), a genome-scale metabolic model of an organism or community that the file does not name: 5 reactions and 4 genes.

1. 1-Deoxy-D-xylulose-5-phosphate pyruvate-lyase (carboxylating), EC 2.2.1.7, 4.1.3.37
   Pyruvate + H+ + Glyceraldehyde3-phosphate -> CO2 + 1-deoxy-D-xylulose5-phosphate  (cytosol)
   Genes: QQR10310_1
   KEGG R05636; MetaNetX MNXR97831

2. thiazole synthase, EC 2.8.1.10
   1-deoxy-D-xylulose5-phosphate + C-terminal Gly-NH-CH(2)-C(O)SH residue + Iminoglycine -> 2 H2O + (2R,5Z)-4-methyl-5-[2-(phosphonatooxy)ethylidene]-2,5-dihydro-1,3-thiazole-2-carboxylate + C-terminal Gly-Gly residue  (cytosol)
   Genes: QQR08999_1

3. 2-iminoacetate synthase, EC 4.1.99.19
   NADPH + S-Adenosyl-L-methionine + L-Tyrosine -> H+ + NADP + L-Methionine + 5'-Deoxyadenosine + Iminoglycine + p-Cresol  (cytosol)
   Genes: QQR10089_1

4. RXN-9787, EC 2.8.1.7
   L-Cysteine + a [ThiI sulfur-carrier protein]-L-cysteine -> L-Alanine + a ThiI persulfide  (cytosol)
   Genes: QQR08694_1

5. RXN-9788, EC 2.8.1.7
   2 Reducedferredoxin + a ThiI persulfide + Adenylated-ThiS-Proteins -> AMP + 2 Oxidizedferredoxin + a [ThiI sulfur-carrier protein]-L-cysteine + C-terminal Gly-NH-CH(2)-C(O)SH residue  (cytosol)
   Genes: QQR08694_1

Subsystem: thiazole component of thiamine diphosphate biosynthesis I